A KEGG organism pathway
Organism: Salmonella enterica subsp. enterica serovar Newport SL254 (Prokaryotes > Bacteria > Enterobacteria > Salmonella)
The steps and any description are KEGG's general ones. This genome's genes are matched to them by orthology.

[Reaction sequence 1]
1. Sulfate <=> Adenylyl sulfate. ATP + Sulfate <=> Diphosphate + Adenylyl sulfate (R00529, EC 2.7.7.4). Catalysed by sulfate adenylyltransferase subunit 1: SNSL254_A3140; sulfate adenylyltransferase subunit 2: cysD (SNSL254_A3141).
2. Adenylyl sulfate => 3'-Phosphoadenylyl sulfate. ATP + Adenylyl sulfate <=> ADP + 3'-Phosphoadenylyl sulfate (R00509, EC 2.7.1.25). Catalysed by adenylylsulfate kinase: cysC (SNSL254_A3139).
3. 3'-Phosphoadenylyl sulfate => Sulfite. Thioredoxin + 3'-Phosphoadenylyl sulfate <=> Thioredoxin disulfide + Sulfite + Adenosine 3',5'-bisphosphate (R02021, EC 1.8.4.8). Catalysed by phosphoadenosine phosphosulfate reductase: cysH (SNSL254_A3157).
4. Sulfite <=> Hydrogen sulfide. Hydrogen sulfide + 3 NADP+ + 3 H2O <=> Sulfite + 3 NADPH + 3 H+ (R00858, EC 1.8.1.2). Catalysed by sulfite reductase (NADPH) flavoprotein alpha-component: cysJ (SNSL254_A3159); sulfite reductase (NADPH) hemoprotein beta-component: cysI (SNSL254_A3158); anaerobic sulfite reductase subunit C: asrC (SNSL254_A2750); anaerobic sulfite reductase subunit A: asrA (SNSL254_A2748); anaerobic sulfite reductase subunit B: asrB (SNSL254_A2749).

[Further reactions]
  3'-Phosphoadenylyl sulfate => Adenylyl sulfate. 3'-Phosphoadenylyl sulfate + H2O <=> Adenylyl sulfate + Orthophosphate (R00508, EC 3.1.3.7). Catalysed by 3'(2'), 5'-bisphosphate nucleotidase: cysQ (SNSL254_A4768).
  Sulfite <=> Hydrogen sulfide. Sulfite + 3 NADH + 3 H+ <=> Hydrogen sulfide + 3 NAD+ + 3 H2O (R10146). Catalysed by anaerobic sulfite reductase subunit C: asrC; anaerobic sulfite reductase subunit A: asrA; anaerobic sulfite reductase subunit B: asrB.

[Other genes on the map]
  cysP (SNSL254_A2638): sulfate/thiosulfate ABC transporter, periplasmic sulfate/thiosulfate-binding protein [K02048]
  SNSL254_A4392: sulfate-binding protein [K02048, K23163]
  cysT (SNSL254_A2637): sulfate ABC transporter, permease protein CysT [K02046]
  cysW (SNSL254_A2636): sulfate ABC transporter, permease protein CysW [K02047]
  cysA (SNSL254_A2635): sulfate/thiosulfate ABC transporter, ATP-binding protein [K02045; EC 7.3.2.3]

[Compounds on the reference map, across all species]
Acetate; Succinate; 3'-Phosphoadenylyl sulfate; Adenosine 3',5'-bisphosphate; Sulfate; L-Serine; Acetaldehyde; Sulfur; Sulfite; L-Cysteine; L-Homocysteine; Adenylyl sulfate; Taurine; L-Homoserine; Hydrogen sulfide; Thiosulfate; Methanethiol; Dimethyl sulfide; O-Acetyl-L-serine; O-Succinyl-L-homoserine; Trithionate; Tetrathionate; 2-(Methylthio)ethanesulfonate; S,S-Dimethyl-beta-propiothetin; 3-(Methylthio)propanoate; Dimethyl sulfone; Dimethyl sulfoxide; Methanesulfonic acid; Alkanesulfonate; S-Sulfanylglutathione; Polysulfide; 3-(Methylthio)propanoyl-CoA; 3-(Methylthio)acryloyl-CoA

The pathway described above: Sulfur metabolism - Salmonella enterica subsp. enterica serovar Newport SL254
KEGG pathway see00920
Class: Metabolism > Energy metabolism

Sulfur is an essential element for life and the metabolism of organic sulfur compounds plays an important role in the global sulfur cycle. Sulfur occurs in various oxidation states ranging from +6 in sulfate to -2 in sulfide (H2S). Sulfate reduction can occur in both an energy consuming assimilatory pathway and an energy producing dissimilatory pathway. The assimilatory pathway, which is found in a wide range of organisms, produces reduced sulfur compounds for the biosynthesis of S-containing amino acids and does not lead to direct excretion of sulfide. In the dissimilatory pathway, which is restricted to obligatory anaerobic bacterial and archaeal lineages, sulfate (or sulfur) is the terminal electron acceptor of the respiratory chain producing large quantities of inorganic sulfide. Both pathways start from the activation of sulfate by reaction with ATP to form adenylyl sulfate (APS). In the assimilatory pathway APS is converted to 3'-phosphoadenylyl sulfate (PAPS) and then reduced to sulfite, and sulfite is further reduced to sulfide by the assimilatory sulfite reductase. In the dissimilatory pathway APS is directly reduced to sulfite, and sulfite is further reduced to sulfide by the dissimilatory sulfite reductase. The capacity for oxidation of sulfur is quite widespread among bacteria and archaea, comprising phototrophs and chemolithoautotrophs. The SOX (sulfur-oxidation) system is a well-known sulfur oxidation pathway and is found in both photosynthetic and non-photosynthetic sulfur-oxidizing bacteria. Green sulfur bacteria and purple sulfur bacteria carry out anoxygenic photosynthesis with reduced sulfur compounds such as sulfide and elemental sulfur, as well as thiosulfate (in some species with the SOX system), as the electron donor for photoautotrophic growth. In some chemolithoautotrophic sulfur oxidizers (such as Thiobacillus denitrificans), it has been suggested that dissimilatory sulfur reduction enzymes operate in the reverse direction, forming a sulfur oxidation pathway from sulfite to APS and then to sulfate.

[Modules complete in this genome]
  Cysteine biosynthesis, serine => cysteine (M00021)
  Assimilatory sulfate reduction, sulfate => H2S (M00176)
